One subsystem of Genome-scale model of Yarrowia lipolytica W29 (yhong075-sketch/iyali26_gem), a genome-scale metabolic model of Yarrowia lipolytica: 11 reactions and 15 genes.

1. 3,4-dihydroxy-2-butanone-4-phosphate synthase, EC 4.1.99.12
   D-ribulose 5-phosphate => formate + 2-hydroxy-3-oxobutyl phosphate  (cytoplasm)
   Genes: YALI1_B12042g

2. riboflavin synthase, EC 2.5.1.78
   2-hydroxy-3-oxobutyl phosphate + 5-amino-6-(D-ribitylamino)uracil => 2 H2O + phosphate + 6,7-dimethyl-8-(1-D-ribityl)lumazine  (cytoplasm)
   Genes: YALI1_A12284g

3. riboflavin synthase, EC 2.5.1.9
   2 6,7-dimethyl-8-(1-D-ribityl)lumazine => riboflavin + 5-amino-6-(D-ribitylamino)uracil  (cytoplasm)
   Genes: YALI1_C01520g

4. riboflavin kinase, EC 2.7.1.26
   ATP + riboflavin => ADP + FMN  (cytoplasm)
   Genes: COBRAProtein603

5. FMN adenylyltransferase, EC 2.7.7.2
   ATP + FMN => diphosphate + FAD  (cytoplasm)
   Genes: YALI1_D33889g

6. acid phosphatase (secreted), EC 3.1.3.2
   FMN + H2O => phosphate + riboflavin  (extracellular)
   Genes: YALI1_C09285g or (YALI1_A12688g and COBRAProtein92 and YALI1_E38701g and COBRAProtein94 and YALI1_F30289g and YALI1_F33143g)

7. GTP cyclohydrolase II, EC 3.5.4.25
   3 H2O + GTP => 2 H+_p+1 + formate + 2,5-diamino-4-hydroxy-6-(5-phosphoribosylamino)pyrimidine + diphosphate  (cytoplasm)
   Genes: YALI1_E02885g

8. 2,5-diamino-6-ribosylamino-4(3H)-pyrimidinone 5'-phosphate reductase (NADPH), EC 1.1.1.302
   3 H+_p+1 + 2,5-diamino-4-hydroxy-6-(5-phosphoribosylamino)pyrimidine + NADPH => 2,5-diamino-6-(5-phosphono)ribitylamino-4(3H)-pyrimidinone + NADP(+)_C21H28N7O17P3  (cytoplasm)
   Genes: YALI1_D08339g

9. 2,5-diamino-6-ribitylamino-4(3H)-pyrimidinone 5'-phosphate deaminase, EC 3.5.4.-, 5.4.99.28
   H2O + 2,5-diamino-6-(5-phosphono)ribitylamino-4(3H)-pyrimidinone => 2 H+_p+1 + 5-amino-6-(5-phosphoribitylamino)uracil + ammonium  (cytoplasm)
   Genes: YALI1_F16069g

10. riboflavin kinase, EC 2.7.1.26
   ATP + riboflavin => ADP + FMN  (mitochondria)
   Genes: COBRAProtein603

11. FMN adenylyltransferase, EC 2.7.7.2
   ATP + FMN => diphosphate + FAD  (mitochondria)

Genes: YALI1_F16069g, YALI1_D08339g, YALI1_B12042g, YALI1_C09285g, YALI1_A12688g, COBRAProtein92, YALI1_E38701g, COBRAProtein94, YALI1_F30289g, YALI1_F33143g, YALI1_D33889g, YALI1_E02885g, COBRAProtein603, YALI1_A12284g, YALI1_C01520g

Subsystem: Riboflavin metabolism